Pathway: Biosynthesis of amino acids - Lacunisphaera limnophila
KEGG pathway obg01230
Organism: Lacunisphaera limnophila (Prokaryotes > Bacteria > Verrucomicrobiota > Lacunisphaera)
The steps and any description are KEGG's general ones. This genome's genes are matched to them by orthology.
Class: Pathway map

This map presents a modular architecture of the biosynthesis pathways of twenty amino acids, which may be viewed as consisting of the core part and its extensions. The core part is the KEGG module for conversion of three-carbon compounds from glyceraldehyde-3P to pyruvate, together with the pathways around serine and glycine. This KEGG module is the most conserved one in the KEGG MODULE database and is found in almost all the completely sequenced genomes. The extensions are the pathways containing the reaction modules RM001, RM033, RM032, and RM002 for biosynthesis of branched-chain amino acids (left) and basic amino acids (bottom), and the pathways for biosynthesis of histidine and aromatic amino acids (top right). It is interesting to note that the so-called essential amino acids that cannot be synthesized in human and other organisms generally appear in these extensions. Furthermore, the bottom extension of basic amino acids appears to be most divergent containing multiple pathways for lysine biosynthesis and multiple gene sets for arginine biosynthesis.

## Valine/isoleucine biosynthesis, pyruvate => valine / 2-oxobutanoate => isoleucine (module M00019, complete in this genome)
Step 1: Pyruvate => (S)-2-Acetolactate. (S)-2-Acetolactate + CO2 <=> 2 Pyruvate (R00226, EC 2.2.1.6). Catalysed by acetolactate synthase I/II/III large subunit: ilvB1 (Verru16b_03458); acetolactate synthase I/III small subunit: ilvH (Verru16b_03457).
Step 2: (S)-2-Acetolactate <=> 3-Hydroxy-3-methyl-2-oxobutanoic acid (R05071, EC 1.1.1.86). Catalysed by ketol-acid reductoisomerase: ilvC (Verru16b_03456).
Step 3: 3-Hydroxy-3-methyl-2-oxobutanoic acid => (R)-2,3-Dihydroxy-3-methylbutanoate. (R)-2,3-Dihydroxy-3-methylbutanoate + NADP+ <=> 3-Hydroxy-3-methyl-2-oxobutanoic acid + NADPH + H+ (R04440, EC 1.1.1.86). Catalysed by ketol-acid reductoisomerase: ilvC.
  Alternative to steps 2-3: (S)-2-Acetolactate => (R)-2,3-Dihydroxy-3-methylbutanoate. (R)-2,3-Dihydroxy-3-methylbutanoate + NADP+ <=> (S)-2-Acetolactate + NADPH + H+ (R04439, EC 1.1.1.86). Catalysed by ketol-acid reductoisomerase: ilvC.
Step 4: (R)-2,3-Dihydroxy-3-methylbutanoate => 3-Methyl-2-oxobutanoic acid. (R)-2,3-Dihydroxy-3-methylbutanoate <=> 3-Methyl-2-oxobutanoic acid + H2O (R04441, EC 4.2.1.9). Catalysed by dihydroxy-acid dehydratase: ilvD_2 (Verru16b_03459).
Step 5: 3-Methyl-2-oxobutanoic acid <=> L-Valine. L-Valine + 2-Oxoglutarate <=> 3-Methyl-2-oxobutanoic acid + L-Glutamate (R01214, EC 2.6.1.42). Catalysed by branched-chain amino acid aminotransferase: ilvE (Verru16b_02711).
Step 6: New starting compound: 2-Oxobutanoate => (S)-2-Aceto-2-hydroxybutanoate. Pyruvate + 2-Oxobutanoate <=> (S)-2-Aceto-2-hydroxybutanoate + CO2 (R08648, EC 2.2.1.6). Catalysed by acetolactate synthase I/II/III large subunit: ilvB1; acetolactate synthase I/III small subunit: ilvH.
Step 7: (S)-2-Aceto-2-hydroxybutanoate <=> (R)-3-Hydroxy-3-methyl-2-oxopentanoate (R05069, EC 1.1.1.86). Catalysed by ketol-acid reductoisomerase: ilvC.
Step 8: (R)-3-Hydroxy-3-methyl-2-oxopentanoate => (R)-2,3-Dihydroxy-3-methylpentanoate. (R)-2,3-Dihydroxy-3-methylpentanoate + NADP+ <=> (R)-3-Hydroxy-3-methyl-2-oxopentanoate + NADPH + H+ (R05068, EC 1.1.1.86). Catalysed by ketol-acid reductoisomerase: ilvC.
Step 9: (R)-2,3-Dihydroxy-3-methylpentanoate => (S)-3-Methyl-2-oxopentanoic acid. (R)-2,3-Dihydroxy-3-methylpentanoate <=> (S)-3-Methyl-2-oxopentanoic acid + H2O (R05070, EC 4.2.1.9). Catalysed by dihydroxy-acid dehydratase: ilvD_2.
Step 10: (S)-3-Methyl-2-oxopentanoic acid <=> L-Isoleucine. L-Isoleucine + 2-Oxoglutarate <=> (S)-3-Methyl-2-oxopentanoic acid + L-Glutamate (R02199, EC 2.6.1.42). Catalysed by branched-chain amino acid aminotransferase: ilvE.

## Methionine biosynthesis, aspartate => homoserine => methionine (module M00017, complete in this genome)
Step 1: L-Aspartate => 4-Phospho-L-aspartate. ATP + L-Aspartate <=> ADP + 4-Phospho-L-aspartate (R00480, EC 2.7.2.4). Catalysed by aspartate kinase: ask (Verru16b_02769); bifunctional aspartokinase / homoserine dehydrogenase 1: thrA (Verru16b_03461).
Step 2: 4-Phospho-L-aspartate => L-Aspartate 4-semialdehyde. L-Aspartate 4-semialdehyde + Orthophosphate + NADP+ <=> 4-Phospho-L-aspartate + NADPH + H+ (R02291, EC 1.2.1.11). Catalysed by aspartate-semialdehyde dehydrogenase: asd (Verru16b_03131).
Step 3: L-Aspartate 4-semialdehyde => L-Homoserine. L-Homoserine + NAD+ <=> L-Aspartate 4-semialdehyde + NADH + H+ (R01773, EC 1.1.1.3). Catalysed by bifunctional aspartokinase / homoserine dehydrogenase 1: thrA. Alternatively: L-Homoserine + NADP+ <=> L-Aspartate 4-semialdehyde + NADPH + H+ (R01775, EC 1.1.1.3). Catalysed by bifunctional aspartokinase / homoserine dehydrogenase 1: thrA.
Step 4: L-Homoserine => O-Succinyl-L-homoserine. Succinyl-CoA + L-Homoserine <=> CoA + O-Succinyl-L-homoserine (R01777, EC 2.3.1.46). Catalysed by homoserine O-acetyltransferase/O-succinyltransferase: metX (Verru16b_03462).
Step 5: O-Succinyl-L-homoserine => L-Cystathionine. O-Succinyl-L-homoserine + L-Cysteine <=> L-Cystathionine + Succinate (R03260, EC 2.5.1.48). Catalysed by cystathionine gamma-synthase: metB (Verru16b_01465).
Step 6: From the product of step 3: L-Homoserine => O-Phospho-L-homoserine. ATP + L-Homoserine <=> ADP + O-Phospho-L-homoserine (R01771, EC 2.7.1.39). Catalysed by homoserine kinase: thrB (Verru16b_02567).
Step 7: O-Phospho-L-homoserine => L-Cystathionine. Reaction R13363. No gene is listed for this step.
Step 8: L-Cystathionine => L-Homocysteine. L-Cystathionine + H2O <=> L-Homocysteine + Ammonia + Pyruvate (R01286, EC 4.4.1.13). Catalysed by cysteine-S-conjugate beta-lyase: patB (Verru16b_01505).
Step 9: L-Homocysteine => L-Methionine. 5-Methyltetrahydrofolate + L-Homocysteine <=> Tetrahydrofolate + L-Methionine (R00946, EC 2.1.1.13). Catalysed by 5-methyltetrahydrofolate--homocysteine methyltransferase: metH_1 (Verru16b_00160), yitJ (Verru16b_00629).

## Lysine biosynthesis, DAP aminotransferase pathway, aspartate => lysine (module M00527, complete in this genome)
Step 1: L-Aspartate => 4-Phospho-L-aspartate. Reaction R00480 (ask, thrA), as in step 1 of module M00017.
Step 2: 4-Phospho-L-aspartate => L-Aspartate 4-semialdehyde. Reaction R02291 (asd), as in step 2 of module M00017.
Step 3: L-Aspartate 4-semialdehyde => (2S,4S)-4-Hydroxy-2,3,4,5-tetrahydrodipicolinate. L-Aspartate 4-semialdehyde + Pyruvate <=> (2S,4S)-4-Hydroxy-2,3,4,5-tetrahydrodipicolinate + H2O (R10147, EC 4.3.3.7). Catalysed by 4-hydroxy-tetrahydrodipicolinate synthase: dapA (Verru16b_02934).
Step 4: (2S,4S)-4-Hydroxy-2,3,4,5-tetrahydrodipicolinate => 2,3,4,5-Tetrahydrodipicolinate. 2,3,4,5-Tetrahydrodipicolinate + NAD+ + H2O <=> (2S,4S)-4-Hydroxy-2,3,4,5-tetrahydrodipicolinate + NADH + H+ (R04198, EC 1.17.1.8). Catalysed by 4-hydroxy-tetrahydrodipicolinate reductase: dapB (Verru16b_02935). Alternatively: 2,3,4,5-Tetrahydrodipicolinate + NADP+ + H2O <=> (2S,4S)-4-Hydroxy-2,3,4,5-tetrahydrodipicolinate + NADPH + H+ (R04199, EC 1.17.1.8). Catalysed by 4-hydroxy-tetrahydrodipicolinate reductase: dapB.
Step 5: 2,3,4,5-Tetrahydrodipicolinate => LL-2,6-Diaminoheptanedioate. LL-2,6-Diaminoheptanedioate + 2-Oxoglutarate <=> 2,3,4,5-Tetrahydrodipicolinate + L-Glutamate + H2O (R07613, EC 2.6.1.83). Catalysed by LL-diaminopimelate aminotransferase: dapL (Verru16b_00659).
Step 6: LL-2,6-Diaminoheptanedioate <=> meso-2,6-Diaminoheptanedioate (R02735, EC 5.1.1.7). Catalysed by diaminopimelate epimerase: dapF (Verru16b_03415).
Step 7: meso-2,6-Diaminoheptanedioate => L-Lysine. meso-2,6-Diaminoheptanedioate <=> L-Lysine + CO2 (R00451, EC 4.1.1.20). Catalysed by diaminopimelate decarboxylase: lysA (Verru16b_00806).

## Histidine biosynthesis, PRPP => histidine (module M00026, complete in this genome)
Step 1: 5-Phospho-alpha-D-ribose 1-diphosphate => 1-(5-Phospho-D-ribosyl)-ATP. 1-(5-Phospho-D-ribosyl)-ATP + Diphosphate <=> ATP + 5-Phospho-alpha-D-ribose 1-diphosphate (R01071, EC 2.4.2.17). Catalysed by ATP phosphoribosyltransferase: hisG (Verru16b_01186).
Step 2: 1-(5-Phospho-D-ribosyl)-ATP => Phosphoribosyl-AMP. 1-(5-Phospho-D-ribosyl)-ATP + H2O <=> Phosphoribosyl-AMP + Diphosphate (R04035, EC 3.6.1.31). Catalysed by phosphoribosyl-AMP cyclohydrolase / phosphoribosyl-ATP pyrophosphohydrolase: hisE (Verru16b_01179).
Step 3: Phosphoribosyl-AMP => 5-(5-Phospho-D-ribosylaminoformimino)-1-(5-phosphoribosyl)-imidazole-4-carboxamide. Phosphoribosyl-AMP + H2O <=> 5-(5-Phospho-D-ribosylaminoformimino)-1-(5-phosphoribosyl)-imidazole-4-carboxamide (R04037, EC 3.5.4.19). Catalysed by phosphoribosyl-AMP cyclohydrolase / phosphoribosyl-ATP pyrophosphohydrolase: hisE.
Step 4: 5-(5-Phospho-D-ribosylaminoformimino)-1-(5-phosphoribosyl)-imidazole-4-carboxamide <=> N-(5'-Phospho-D-1'-ribulosylformimino)-5-amino-1-(5''-phospho-D-ribosyl)-4-imidazolecarboxamide (R04640, EC 5.3.1.16). Catalysed by phosphoribosylformimino-5-aminoimidazole carboxamide ribotide isomerase: hisA (Verru16b_01181).
Step 5: N-(5'-Phospho-D-1'-ribulosylformimino)-5-amino-1-(5''-phospho-D-ribosyl)-4-imidazolecarboxamide => D-erythro-1-(Imidazol-4-yl)glycerol 3-phosphate. N-(5'-Phospho-D-1'-ribulosylformimino)-5-amino-1-(5''-phospho-D-ribosyl)-4-imidazolecarboxamide + L-Glutamine <=> D-erythro-1-(Imidazol-4-yl)glycerol 3-phosphate + 1-(5'-Phosphoribosyl)-5-amino-4-imidazolecarboxamide + L-Glutamate (R04558, EC 4.3.2.10). Catalysed by imidazole glycerol-phosphate synthase subunit HisF: hisF_1 (Verru16b_01180), hisF_2 (Verru16b_02055); imidazole glycerol-phosphate synthase subunit HisH: hisH (Verru16b_01182), hisH1 (Verru16b_02056).
Step 6: D-erythro-1-(Imidazol-4-yl)glycerol 3-phosphate => 3-(Imidazol-4-yl)-2-oxopropyl phosphate. D-erythro-1-(Imidazol-4-yl)glycerol 3-phosphate <=> 3-(Imidazol-4-yl)-2-oxopropyl phosphate + H2O (R03457, EC 4.2.1.19). Catalysed by imidazoleglycerol-phosphate dehydratase / histidinol-phosphatase: hisB (Verru16b_01183).
Step 7: 3-(Imidazol-4-yl)-2-oxopropyl phosphate => L-Histidinol phosphate. L-Histidinol phosphate + 2-Oxoglutarate <=> 3-(Imidazol-4-yl)-2-oxopropyl phosphate + L-Glutamate (R03243, EC 2.6.1.9). Catalysed by histidinol-phosphate aminotransferase: hisC2 (Verru16b_00786), hisC (Verru16b_01184).
Step 8: L-Histidinol phosphate => L-Histidinol. L-Histidinol phosphate + H2O <=> L-Histidinol + Orthophosphate (R03013, EC 3.1.3.15). Catalysed by imidazoleglycerol-phosphate dehydratase / histidinol-phosphatase: hisB; histidinol-phosphatase: hisN (Verru16b_01668).
Step 9: L-Histidinol => L-Histidinal. L-Histidinol + NAD+ <=> L-Histidinal + NADH + H+ (R03012, EC 1.1.1.23). Catalysed by histidinol dehydrogenase: hisD (Verru16b_01185).
Step 10: L-Histidinal => L-Histidine. L-Histidinal + H2O + NAD+ <=> L-Histidine + NADH + H+ (R01163, EC 1.1.1.23). Catalysed by histidinol dehydrogenase: hisD.

## Glycolysis, core module involving three-carbon compounds (module M00002, complete in this genome)
Step 1: Glycerone phosphate <=> D-Glyceraldehyde 3-phosphate. D-Glyceraldehyde 3-phosphate <=> Glycerone phosphate (R01015, EC 5.3.1.1). Catalysed by triosephosphate isomerase (TIM): pgk_tpi_2 (Verru16b_02233).
Step 2: D-Glyceraldehyde 3-phosphate <=> 3-Phospho-D-glyceroyl phosphate. D-Glyceraldehyde 3-phosphate + Orthophosphate + NAD+ <=> 3-Phospho-D-glyceroyl phosphate + NADH + H+ (R01061, EC 1.2.1.12). Catalysed by glyceraldehyde 3-phosphate dehydrogenase (phosphorylating): gap1 (Verru16b_02231).
Step 3: 3-Phospho-D-glyceroyl phosphate <=> 3-Phospho-D-glycerate. ATP + 3-Phospho-D-glycerate <=> ADP + 3-Phospho-D-glyceroyl phosphate (R01512, EC 2.7.2.3). Catalysed by phosphoglycerate kinase: pgk_tpi_1 (Verru16b_02232).
Step 4: 3-Phospho-D-glycerate <=> 2-Phospho-D-glycerate. 2-Phospho-D-glycerate <=> 3-Phospho-D-glycerate (R01518, EC 5.4.2.12). Catalysed by 2,3-bisphosphoglycerate-independent phosphoglycerate mutase: gpmI (Verru16b_02501).
Step 5: 2-Phospho-D-glycerate <=> Phosphoenolpyruvate. 2-Phospho-D-glycerate <=> Phosphoenolpyruvate + H2O (R00658, EC 4.2.1.11). Catalysed by enolase 1/2/3: eno (Verru16b_03363).
Step 6: Phosphoenolpyruvate => Pyruvate. ATP + Pyruvate <=> ADP + Phosphoenolpyruvate (R00200, EC 2.7.1.40). Catalysed by pyruvate kinase: pyk_1 (Verru16b_00544), pyk_2 (Verru16b_00754).

## Ornithine biosynthesis, glutamate => ornithine (module M00028, complete in this genome)
Step 1: L-Glutamate => N-Acetyl-L-glutamate. Acetyl-CoA + L-Glutamate <=> CoA + N-Acetyl-L-glutamate (R00259, EC 2.3.1.1). Catalysed by glutamate N-acetyltransferase / amino-acid N-acetyltransferase: argJ (Verru16b_00851); amino-acid N-acetyltransferase: argA (Verru16b_02885).
Step 2: N-Acetyl-L-glutamate => N-Acetyl-L-glutamate 5-phosphate. ATP + N-Acetyl-L-glutamate <=> ADP + N-Acetyl-L-glutamate 5-phosphate (R02649, EC 2.7.2.8). Catalysed by acetylglutamate kinase: argB (Verru16b_00848).
Step 3: N-Acetyl-L-glutamate 5-phosphate => N-Acetyl-L-glutamate 5-semialdehyde. N-Acetyl-L-glutamate 5-semialdehyde + Orthophosphate + NADP+ <=> N-Acetyl-L-glutamate 5-phosphate + NADPH + H+ (R03443, EC 1.2.1.38). Catalysed by N-acetyl-gamma-glutamyl-phosphate reductase: argC (Verru16b_00852).
Step 4: N-Acetyl-L-glutamate 5-semialdehyde => N-Acetylornithine. N-Acetylornithine + 2-Oxoglutarate <=> N-Acetyl-L-glutamate 5-semialdehyde + L-Glutamate (R02283, EC 2.6.1.11). Catalysed by acetylornithine/N-succinyldiaminopimelate aminotransferase: argD (Verru16b_00847).
Step 5: N-Acetylornithine => L-Ornithine. N-Acetylornithine + L-Glutamate <=> L-Ornithine + N-Acetyl-L-glutamate (R02282, EC 2.3.1.35). Catalysed by glutamate N-acetyltransferase / amino-acid N-acetyltransferase: argJ.

## Pentose phosphate pathway, non-oxidative phase, fructose-6P => ribose-5P (module M00007, complete in this genome)
Step 1: D-Fructose 6-phosphate + D-Glyceraldehyde 3-phosphate <=> D-Erythrose 4-phosphate + D-Xylulose 5-phosphate (R01067, EC 2.2.1.1). Catalysed by transketolase: tkt (Verru16b_03327).
Step 2: D-Erythrose 4-phosphate + D-Fructose 6-phosphate <=> Sedoheptulose 7-phosphate + D-Glyceraldehyde 3-phosphate. Sedoheptulose 7-phosphate + D-Glyceraldehyde 3-phosphate <=> D-Erythrose 4-phosphate + D-Fructose 6-phosphate (R08575, EC 2.2.1.2). Catalysed by transaldolase: tal (Verru16b_00857).
Step 3: Sedoheptulose 7-phosphate + D-Glyceraldehyde 3-phosphate <=> D-Ribose 5-phosphate + D-Xylulose 5-phosphate (R01641, EC 2.2.1.1). Catalysed by transketolase: tkt.
Step 4: D-Xylulose 5-phosphate <=> D-Ribulose 5-phosphate. D-Ribulose 5-phosphate <=> D-Xylulose 5-phosphate (R01529, EC 5.1.3.1). Catalysed by ribulose-phosphate 3-epimerase: rpe (Verru16b_02487).
Step 5: D-Ribulose 5-phosphate <=> D-Ribose 5-phosphate. D-Ribose 5-phosphate <=> D-Ribulose 5-phosphate (R01056, EC 5.3.1.6). Catalysed by ribose 5-phosphate isomerase B: ywlF (Verru16b_02351).

## Citrate cycle, first carbon oxidation, oxaloacetate => 2-oxoglutarate (module M00010, complete in this genome)
Step 1: Oxaloacetate + Acetyl-CoA => Citrate. Citrate + CoA <=> Acetyl-CoA + H2O + Oxaloacetate (R00351, EC 2.3.3.1). Catalysed by citrate synthase: gltA2 (Verru16b_00444).
Step 2: Citrate => Isocitrate. Citrate <=> cis-Aconitate + H2O (R01325, EC 4.2.1.3). Catalysed by aconitate hydratase: acn (Verru16b_02970). Then: Isocitrate <=> cis-Aconitate + H2O (R01900, EC 4.2.1.3). Catalysed by aconitate hydratase: acn. Alternatively: Citrate <=> Isocitrate (R01324, EC 4.2.1.3). Catalysed by aconitate hydratase: acn.
Step 3: Isocitrate => 2-Oxoglutarate. Isocitrate + NADP+ <=> Oxalosuccinate + NADPH + H+ (R01899, EC 1.1.1.42). Catalysed by isocitrate dehydrogenase: icd2 (Verru16b_03015). Then: Oxalosuccinate <=> 2-Oxoglutarate + CO2 (R00268, EC 1.1.1.42). Catalysed by isocitrate dehydrogenase: icd2. Alternatively: Isocitrate + NADP+ <=> 2-Oxoglutarate + CO2 + NADPH + H+ (R00267, EC 1.1.1.42). Catalysed by isocitrate dehydrogenase: icd2.

## Proline biosynthesis, glutamate => proline (module M00015, complete in this genome)
Step 1: L-Glutamate => L-Glutamyl 5-phosphate. ATP + L-Glutamate <=> ADP + L-Glutamyl 5-phosphate (R00239, EC 2.7.2.11). Catalysed by glutamate 5-kinase: proB (Verru16b_03464).
Step 2: L-Glutamyl 5-phosphate => L-Glutamate 5-semialdehyde. L-Glutamate 5-semialdehyde + Orthophosphate + NADP+ <=> L-Glutamyl 5-phosphate + NADPH + H+ (R03313, EC 1.2.1.41). Catalysed by glutamate-5-semialdehyde dehydrogenase: proA (Verru16b_03465).
Step 3: L-Glutamate 5-semialdehyde => (S)-1-Pyrroline-5-carboxylate. L-Glutamate 5-semialdehyde <=> (S)-1-Pyrroline-5-carboxylate + H2O (R03314). Non-enzymatic.
Step 4: (S)-1-Pyrroline-5-carboxylate => L-Proline. L-Proline + NADP+ <=> (S)-1-Pyrroline-5-carboxylate + NADPH + H+ (R01251, EC 1.5.1.2). Catalysed by pyrroline-5-carboxylate reductase: proC (Verru16b_02560).

## Arginine biosynthesis, ornithine => arginine (module M00844, complete in this genome)
Step 1: Carbamoyl phosphate + L-Ornithine => L-Citrulline. Carbamoyl phosphate + L-Ornithine <=> Orthophosphate + L-Citrulline (R01398, EC 2.1.3.3). Catalysed by ornithine carbamoyltransferase: argF (Verru16b_00846).
Step 2: L-Citrulline + L-Aspartate => N-(L-Arginino)succinate. ATP + L-Citrulline + L-Aspartate <=> AMP + Diphosphate + N-(L-Arginino)succinate (R01954, EC 6.3.4.5). Catalysed by argininosuccinate synthase: argG (Verru16b_00844).
Step 3: N-(L-Arginino)succinate => L-Arginine + Fumarate. N-(L-Arginino)succinate <=> Fumarate + L-Arginine (R01086, EC 4.3.2.1). Catalysed by argininosuccinate lyase: argH1 (Verru16b_02745).

## Cysteine biosynthesis, serine => cysteine (module M00021, complete in this genome)
Step 1: L-Serine => O-Acetyl-L-serine. L-Serine + Acetyl-CoA <=> O-Acetyl-L-serine + CoA (R00586, EC 2.3.1.30). Catalysed by serine O-acetyltransferase: cysE (Verru16b_02728).
Step 2: O-Acetyl-L-serine + Hydrogen sulfide => L-Cysteine. O-Acetyl-L-serine + Hydrogen sulfide <=> L-Cysteine + Acetate (R00897, EC 2.5.1.47). Catalysed by cysteine synthase: cysK (Verru16b_00094).

## Lysine biosynthesis, succinyl-DAP pathway, aspartate => lysine (module M00016, partly present)
Step 1: L-Aspartate => 4-Phospho-L-aspartate. Reaction R00480 (ask, thrA), as in step 1 of module M00017.
Step 2: 4-Phospho-L-aspartate => L-Aspartate 4-semialdehyde. Reaction R02291 (asd), as in step 2 of module M00017.
Step 3: L-Aspartate 4-semialdehyde => (2S,4S)-4-Hydroxy-2,3,4,5-tetrahydrodipicolinate. Reaction R10147 (dapA), as in step 3 of module M00527.
Step 4: (2S,4S)-4-Hydroxy-2,3,4,5-tetrahydrodipicolinate => 2,3,4,5-Tetrahydrodipicolinate. Reaction R04198 (dapB), as in step 4 of module M00527. Alternatively: Reaction R04199 (dapB), as in step 4 of module M00527.
Step 5: 2,3,4,5-Tetrahydrodipicolinate => N-Succinyl-2-L-amino-6-oxoheptanedioate. Reaction R04365. No gene is listed for this step.
Step 6: N-Succinyl-2-L-amino-6-oxoheptanedioate => N-Succinyl-LL-2,6-diaminoheptanedioate. N-Succinyl-LL-2,6-diaminoheptanedioate + 2-Oxoglutarate <=> N-Succinyl-2-L-amino-6-oxoheptanedioate + L-Glutamate (R04475, EC 2.6.1.17). Catalysed by acetylornithine/N-succinyldiaminopimelate aminotransferase: argD.
Step 7: N-Succinyl-LL-2,6-diaminoheptanedioate => LL-2,6-Diaminoheptanedioate. N-Succinyl-LL-2,6-diaminoheptanedioate + H2O <=> Succinate + LL-2,6-Diaminoheptanedioate (R02734, EC 3.5.1.18). Catalysed by succinyl-diaminopimelate desuccinylase: argE (Verru16b_01077).
Step 8: LL-2,6-Diaminoheptanedioate => meso-2,6-Diaminoheptanedioate. Reaction R02735 (dapF), as in step 6 of module M00527.
Step 9: meso-2,6-Diaminoheptanedioate => L-Lysine. Reaction R00451 (lysA), as in step 7 of module M00527.

## Shikimate pathway, phosphoenolpyruvate + erythrose-4P => chorismate (module M00022, partly present)
Step 1: Phosphoenolpyruvate + D-Erythrose 4-phosphate => 2-Dehydro-3-deoxy-D-arabino-heptonate 7-phosphate. Phosphoenolpyruvate + D-Erythrose 4-phosphate + H2O <=> 2-Dehydro-3-deoxy-D-arabino-heptonate 7-phosphate + Orthophosphate (R01826, EC 2.5.1.54). Catalysed by 3-deoxy-7-phosphoheptulonate synthase: aroF_1 (Verru16b_00980), aroG (Verru16b_01624); 3-deoxy-7-phosphoheptulonate synthase: aroF_2 (Verru16b_01632).
Step 2: 2-Dehydro-3-deoxy-D-arabino-heptonate 7-phosphate => 3-Dehydroquinate. 2-Dehydro-3-deoxy-D-arabino-heptonate 7-phosphate <=> 3-Dehydroquinate + Orthophosphate (R03083, EC 4.2.3.4). Catalysed by 3-dehydroquinate synthase: aroB (Verru16b_01734).
Step 3: 3-Dehydroquinate => 3-Dehydroshikimate. 3-Dehydroquinate <=> 3-Dehydroshikimate + H2O (R03084, EC 4.2.1.10). Catalysed by 3-dehydroquinate dehydratase II: aroQ (Verru16b_02575).
Step 4: 3-Dehydroshikimate => Shikimate. Reaction R02413. No gene is listed for this step.
Step 5: Shikimate => Shikimate 3-phosphate. ATP + Shikimate <=> ADP + Shikimate 3-phosphate (R02412, EC 2.7.1.71). Catalysed by shikimate kinase: aroK (Verru16b_01982).
Step 6: Shikimate 3-phosphate => 5-O-(1-Carboxyvinyl)-3-phosphoshikimate. Phosphoenolpyruvate + Shikimate 3-phosphate <=> Orthophosphate + 5-O-(1-Carboxyvinyl)-3-phosphoshikimate (R03460, EC 2.5.1.19). Catalysed by 3-phosphoshikimate 1-carboxyvinyltransferase: aroA (Verru16b_02417).
Step 7: 5-O-(1-Carboxyvinyl)-3-phosphoshikimate => Chorismate. 5-O-(1-Carboxyvinyl)-3-phosphoshikimate <=> Chorismate + Orthophosphate (R01714, EC 4.2.3.5). Catalysed by chorismate synthase: aroC (Verru16b_00766).

## Tryptophan biosynthesis, chorismate => tryptophan (module M00023, partly present)
Step 1: Chorismate => Anthranilate. Chorismate + Ammonia <=> Anthranilate + Pyruvate + H2O (R00985, EC 4.1.3.27). Catalysed by anthranilate synthase component I: trpE (Verru16b_02658); anthranilate synthase component II: trpG (Verru16b_00434). Alternatively: Chorismate + L-Glutamine <=> Anthranilate + Pyruvate + L-Glutamate (R00986, EC 4.1.3.27). Catalysed by anthranilate synthase component I: trpE; anthranilate synthase component II: trpG.
Step 2: Anthranilate => N-(5-Phospho-D-ribosyl)anthranilate. N-(5-Phospho-D-ribosyl)anthranilate + Diphosphate <=> Anthranilate + 5-Phospho-alpha-D-ribose 1-diphosphate (R01073, EC 2.4.2.18). Catalysed by anthranilate phosphoribosyltransferase: trpD (Verru16b_02494).
Step 3: N-(5-Phospho-D-ribosyl)anthranilate => 1-(2-Carboxyphenylamino)-1-deoxy-D-ribulose 5-phosphate. Reaction R03509. No gene is listed for this step.
Step 4: 1-(2-Carboxyphenylamino)-1-deoxy-D-ribulose 5-phosphate => Indoleglycerol phosphate. 1-(2-Carboxyphenylamino)-1-deoxy-D-ribulose 5-phosphate <=> Indoleglycerol phosphate + CO2 + H2O (R03508, EC 4.1.1.48). Catalysed by indole-3-glycerol phosphate synthase: trpC (Verru16b_03002).
Step 5: Indoleglycerol phosphate => L-Tryptophan. L-Serine + Indoleglycerol phosphate <=> L-Tryptophan + D-Glyceraldehyde 3-phosphate + H2O (R02722, EC 4.2.1.20). Catalysed by tryptophan synthase alpha chain: trpA (Verru16b_02314); tryptophan synthase beta chain: trpB (Verru16b_02967).

## Isoleucine biosynthesis, pyruvate => 2-oxobutanoate (module M00535, partly present)
Step 1: Pyruvate => (R)-2-Methylmalate. Reaction R07399. No gene is listed for this step.
Step 2: (R)-2-Methylmalate => 2-Methylmaleate. (R)-2-Methylmalate <=> 2-Methylmaleate + H2O (R03896, EC 4.2.1.35). Catalysed by 3-isopropylmalate/(R)-2-methylmalate dehydratase large subunit: leuC (Verru16b_01992); 3-isopropylmalate/(R)-2-methylmalate dehydratase small subunit: leuD (Verru16b_01991).
Step 3: 2-Methylmaleate => D-erythro-3-Methylmalate. 2-Methylmaleate + H2O <=> D-erythro-3-Methylmalate (R03898, EC 4.2.1.35). Catalysed by 3-isopropylmalate/(R)-2-methylmalate dehydratase large subunit: leuC; 3-isopropylmalate/(R)-2-methylmalate dehydratase small subunit: leuD.
Step 4: D-erythro-3-Methylmalate => 2-Oxobutanoate. 2-Oxobutanoate + CO2 + NADH + H+ <=> D-erythro-3-Methylmalate + NAD+ (R00994, EC 1.1.1.85). Catalysed by 3-isopropylmalate dehydrogenase: leuB (Verru16b_03451).

## Serine biosynthesis, glycerate-3P => serine (module M00020, partly present)
Step 1: 3-Phospho-D-glycerate <=> 3-Phosphonooxypyruvate. 3-Phospho-D-glycerate + NAD+ <=> 3-Phosphonooxypyruvate + NADH + H+ (R01513, EC 1.1.1.95). Catalysed by D-3-phosphoglycerate dehydrogenase / 2-oxoglutarate reductase: serA_4 (Verru16b_02767), serA_5 (Verru16b_03311).
Step 2: 3-Phosphonooxypyruvate <=> O-Phospho-L-serine. Reaction R04173. No gene is listed for this step.
Step 3: O-Phospho-L-serine => L-Serine. O-Phospho-L-serine + H2O <=> L-Serine + Orthophosphate (R00582, EC 3.1.3.3). Catalysed by phosphoserine phosphatase: serB (Verru16b_02581).

## Formaldehyde assimilation, ribulose monophosphate pathway (module M00345, partly present)
Step 1: D-Ribulose 5-phosphate + Formaldehyde <=> D-arabino-Hex-3-ulose 6-phosphate. Reaction R05338. No gene is listed for this step.
Step 2: D-arabino-Hex-3-ulose 6-phosphate <=> D-Fructose 6-phosphate. Reaction R05339. No gene is listed for this step.
Step 3: D-Fructose 6-phosphate <=> D-Fructose 1,6-bisphosphate. ATP + D-Fructose 6-phosphate <=> ADP + D-Fructose 1,6-bisphosphate (R00756, EC 2.7.1.11). Catalysed by ATP-dependent phosphofructokinase / diphosphate-dependent phosphofructokinase: pfp_1 (Verru16b_01237).
Step 4: D-Fructose 1,6-bisphosphate <=> D-Glyceraldehyde 3-phosphate. D-Fructose 1,6-bisphosphate <=> Glycerone phosphate + D-Glyceraldehyde 3-phosphate (R01068, EC 4.1.2.13). Catalysed by fructose-bisphosphate aldolase, class II: fba (Verru16b_02863).

## Further reactions
  L-Threonine => 2-Oxobutanoate. L-Threonine <=> 2-Oxobutanoate + Ammonia (R00996, EC 4.3.1.19). Catalysed by threonine dehydratase: tdcB_1 (Verru16b_01152).
  L-Methionine => S-Adenosyl-L-methionine. Orthophosphate + Diphosphate + S-Adenosyl-L-methionine <=> ATP + L-Methionine + H2O (R00177, EC 2.5.1.6). Catalysed by S-adenosylmethionine synthetase: metK (Verru16b_03388).
  S-Adenosyl-L-homocysteine => S-Ribosyl-L-homocysteine. S-Adenosyl-L-homocysteine + H2O <=> S-Ribosyl-L-homocysteine + Adenine (R00194, EC 3.2.2.9). Catalysed by adenosylhomocysteine nucleosidase: mtnN_1 (Verru16b_01364), mtnN_2 (Verru16b_01365), mtnN_3 (Verru16b_01925).
  O-Phospho-L-homoserine => L-Threonine. O-Phospho-L-homoserine + H2O <=> L-Threonine + Orthophosphate (R01466, EC 4.2.3.1). Catalysed by threonine synthase: thrC (Verru16b_02770).
  Chorismate <=> Prephenate (R01715, EC 5.4.99.5). Catalysed by chorismate mutase / prephenate dehydratase: pheA (Verru16b_01633).
  Prephenate => Phenylpyruvate. Prephenate <=> Phenylpyruvate + H2O + CO2 (R01373, EC 4.2.1.51). Catalysed by chorismate mutase / prephenate dehydratase: pheA.
  Phenylpyruvate => L-Phenylalanine. L-Phenylalanine + 2-Oxoglutarate <=> Phenylpyruvate + L-Glutamate (R00694, EC 2.6.1.1, 2.6.1.9). Catalysed by aspartate aminotransferase: Verru16b_03079; histidinol-phosphate aminotransferase: hisC2, hisC.
  3-(4-Hydroxyphenyl)pyruvate => L-Tyrosine. L-Tyrosine + 2-Oxoglutarate <=> 3-(4-Hydroxyphenyl)pyruvate + L-Glutamate (R00734, EC 2.6.1.1, 2.6.1.9). Catalysed by aspartate aminotransferase: Verru16b_03079; histidinol-phosphate aminotransferase: hisC2, hisC.
  L-Arogenate => L-Phenylalanine. L-Arogenate <=> L-Phenylalanine + H2O + CO2 (R00691, EC 4.2.1.51). Catalysed by chorismate mutase / prephenate dehydratase: pheA.
  D-Ribose 5-phosphate => 5-Phospho-alpha-D-ribose 1-diphosphate. ATP + D-Ribose 5-phosphate <=> AMP + 5-Phospho-alpha-D-ribose 1-diphosphate (R01049, EC 2.7.6.1). Catalysed by ribose-phosphate pyrophosphokinase: prs (Verru16b_03483).
  Pyruvate => Oxaloacetate. ATP + Pyruvate + HCO3- <=> ADP + Orthophosphate + Oxaloacetate (R00344, EC 6.4.1.1). Catalysed by pyruvate carboxylase: cfiB_2 (Verru16b_03309); pyruvate carboxylase subunit B: Verru16b_01931.
  3-Methyl-2-oxobutanoic acid => alpha-Isopropylmalate. alpha-Isopropylmalate + CoA <=> Acetyl-CoA + 3-Methyl-2-oxobutanoic acid + H2O (R01213, EC 2.3.3.13). Catalysed by 2-isopropylmalate synthase: leuA_1 (Verru16b_03453), leuA_2 (Verru16b_03454).
  alpha-Isopropylmalate => (2R,3S)-3-Isopropylmalate. (2R,3S)-3-Isopropylmalate <=> alpha-Isopropylmalate (R10170, EC 4.2.1.33). Catalysed by 3-isopropylmalate/(R)-2-methylmalate dehydratase large subunit: leuC; 3-isopropylmalate/(R)-2-methylmalate dehydratase small subunit: leuD.
  (2R,3S)-3-Isopropylmalate => 4-Methyl-2-oxopentanoate. (2R,3S)-3-Isopropylmalate + NAD+ <=> 4-Methyl-2-oxopentanoate + CO2 + NADH + H+ (R10052, EC 1.1.1.85). Catalysed by 3-isopropylmalate dehydrogenase: leuB.
  L-Aspartate <=> Oxaloacetate. L-Aspartate + 2-Oxoglutarate <=> Oxaloacetate + L-Glutamate (R00355, EC 2.6.1.1). Catalysed by aspartate aminotransferase: Verru16b_03079.
  L-Aspartate => L-Asparagine. ATP + L-Aspartate + L-Glutamine + H2O <=> AMP + Diphosphate + L-Asparagine + L-Glutamate (R00578, EC 6.3.5.4). Catalysed by asparagine synthase (glutamine-hydrolysing): asnB (Verru16b_02843).
  L-Glutamate => L-Glutamine. ATP + L-Glutamate + Ammonia <=> ADP + Orthophosphate + L-Glutamine (R00253, EC 6.3.1.2). Catalysed by glutamine synthetase: glnII (Verru16b_02373).
  L-Glutamine => L-Glutamate. 2 L-Glutamate + NADP+ <=> L-Glutamine + 2-Oxoglutarate + NADPH + H+ (R00114, EC 1.4.1.13). Catalysed by glutamate synthase (NADPH) large chain: gltB_2 (Verru16b_03478); glutamate synthase (NADPH) small chain: gltD (Verru16b_00045), gltB_1 (Verru16b_03477).
  Glycine <=> L-Serine. 5,10-Methylenetetrahydrofolate + Glycine + H2O <=> Tetrahydrofolate + L-Serine (R00945, EC 2.1.2.1). Catalysed by glycine hydroxymethyltransferase: glyA (Verru16b_01975).
  L-Serine => Pyruvate. L-Serine <=> Pyruvate + Ammonia (R00220, EC 4.3.1.19). Catalysed by threonine dehydratase: tdcB_1.
  (S)-1-Pyrroline-5-carboxylate => L-Proline. L-Proline + NAD+ <=> (S)-1-Pyrroline-5-carboxylate + NADH + H+ (R01248, EC 1.5.1.2). Catalysed by pyrroline-5-carboxylate reductase: proC.
  O-Phospho-L-serine => L-Cysteine. O-Phospho-L-serine + Hydrogen sulfide <=> L-Cysteine + Orthophosphate (R07274, EC 2.5.1.47). Catalysed by cysteine synthase: cysK.
  L-Histidinol => L-Histidine. L-Histidinol + 2 NAD+ + H2O <=> L-Histidine + 2 NADH + 2 H+ (R01158, EC 1.1.1.23). Catalysed by histidinol dehydrogenase: hisD.
  L-Leucine <=> 4-Methyl-2-oxopentanoate. L-Leucine + 2-Oxoglutarate <=> 4-Methyl-2-oxopentanoate + L-Glutamate (R01090, EC 2.6.1.42). Catalysed by branched-chain amino acid aminotransferase: ilvE.

## Modules complete in this genome
  Lysine biosynthesis, DAP aminotransferase pathway, aspartate => lysine (M00527)
  Valine/isoleucine biosynthesis, pyruvate => valine / 2-oxobutanoate => isoleucine (M00019)
  Cysteine biosynthesis, serine => cysteine (M00021)
  Histidine biosynthesis, PRPP => histidine (M00026)
  Ornithine biosynthesis, glutamate => ornithine (M00028)
  Citrate cycle, first carbon oxidation, oxaloacetate => 2-oxoglutarate (M00010)
  Glycolysis, core module involving three-carbon compounds (M00002)
  PRPP biosynthesis, ribose-5P => PRPP (M00005)
  Pentose phosphate pathway, non-oxidative phase, fructose-6P => ribose-5P (M00007)
  Proline biosynthesis, glutamate => proline (M00015)
  Methionine biosynthesis, aspartate => homoserine => methionine (M00017)
  Threonine biosynthesis, aspartate => homoserine => threonine (M00018)
  Isoleucine biosynthesis, threonine => 2-oxobutanoate => isoleucine (M00570)
  Leucine biosynthesis, 2-oxoisovalerate => 2-oxoisocaproate (M00432)
  Arginine biosynthesis, ornithine => arginine (M00844)
